Lactobacillus herbarum strain TCF032-E4 (Tjmoutinho/Lactobacillus): genome-scale metabolic model of Lactiplantibacillus herbarum
File 1670446.3.xml in the GitHub repository Tjmoutinho/Lactobacillus.

The model has 1068 reactions, 1129 metabolites and 604 genes. Metabolites by compartment: cytosol 1032, extracellular 97.
The model file names no subsystems; reactions are grouped by the subsystem or pathway that their identifiers have in BiGG, VMH, KEGG or MetaCyc, so a group may be only a fragment of its pathway.

Subsystems (reactions, genes):
- Reactions with no subsystem: 281, 236
- Transport: 103, 96
- Exchange and demand reactions: 98, 0
- Purine metabolism: 46, 38
- Pyrimidine metabolism: 43, 41
- Glycolysis / Gluconeogenesis: 22, 38
- Arginine and proline metabolism: 20, 17
- Fatty acid biosynthesis: 19, 6
- Pentose phosphate pathway: 17, 24
- Cysteine and methionine metabolism: 16, 17
- Glycine, serine and threonine metabolism: 16, 23
- Galactose metabolism: 15, 14
- Amino sugar and nucleotide sugar metabolism: 14, 15
- Porphyrin and chlorophyll metabolism: 14, 2
- Histidine metabolism: 13, 14
- Alanine, aspartate and glutamate metabolism: 12, 18
- One carbon pool by folate: 11, 8
- Folate biosynthesis: 10, 8
- Pentose and glucuronate interconversions: 10, 14
- Pantothenate and CoA biosynthesis: 10, 5
- Glycerophospholipid metabolism: 10, 10
- Terpenoid backbone biosynthesis: 9, 10
- Fructose and mannose metabolism: 9, 12
- Starch and sucrose metabolism: 8, 7
- Riboflavin metabolism: 8, 6
- Thiamine metabolism: 8, 7
- Nicotinate and nicotinamide metabolism: 8, 7
- Peptidoglycan biosynthesis: 7, 5
- Streptomycin biosynthesis: 7, 8
- Propanoate metabolism: 7, 11
- Lysine biosynthesis: 7, 4
- Pyruvate metabolism: 7, 16
- Naphthalene degradation: 7, 6
- Ubiquinone and other terpenoid-quinone biosynthesis: 7, 8
- Primary bile acid biosynthesis: 6, 4
- Vitamin B6 metabolism: 6, 4
- Anthocyanin biosynthesis: 6, 1
- Glyoxylate and dicarboxylate metabolism: 6, 8
- Phenylalanine, tyrosine and tryptophan biosynthesis: 5, 6
- Sphingolipid metabolism: 4, 3
- Atrazine degradation: 4, 3
- Retinol metabolism: 4, 6
- Carbon fixation in photosynthetic organisms: 4, 6
- Glutathione metabolism: 4, 4
- Methane metabolism: 3, 5
- Phenylalanine metabolism: 3, 5
- beta-Alanine metabolism: 3, 3
- Phosphonate and phosphinate metabolism: 3, 3
- Taurine and hypotaurine metabolism: 3, 5
- Geraniol degradation: 3, 1
- Steroid biosynthesis: 3, 2
- Aminobenzoate degradation: 3, 2
- Valine, leucine and isoleucine degradation: 3, 1
- superpathway of chorismate metabolism: 3, 2
- Drug metabolism - cytochrome P450: 3, 5
- Tryptophan metabolism: 3, 2
- D-Glutamine and D-glutamate metabolism: 3, 3
- Limonene and pinene degradation: 2, 1
- Ascorbate and aldarate metabolism: 2, 2
- Inositol phosphate metabolism: 2, 1
- Arachidonic acid metabolism: 2, 1
- Ether lipid metabolism: 2, 1
- Polycyclic aromatic hydrocarbon degradation: 2, 1
- Lysine degradation: 2, 2
- Chloroalkane and chloroalkene degradation: 2, 5
- Fatty Acid Degradation: 2, 5
- D-Alanine metabolism: 2, 1
- Carotenoid biosynthesis: 2, 3
- Glycerolipid metabolism: 2, 7
- Glycosphingolipid biosynthesis - ganglio series: 2, 2
- Benzoate degradation: 2, 4
- Zeatin biosynthesis: 2, 1
- Drug metabolism - other enzymes: 2, 2
- Tyrosine metabolism: 2, 8
- Biosynthesis of siderophore group nonribosomal peptides: 1, 1
- S-adenosyl-L-methionine cycle I: 1, 1
- superpathway of purines degradation in plants: 1, 1
- superpathway of (Kdo)2-lipid A biosynthesis: 1, 1
- (aminomethyl)phosphonate degradation: 1, 1
- 2-deoxy-D-glucose 6-phosphate degradation: 1, 1
- pyruvate fermentation to opines: 1, 2
- L-proline biosynthesis II (from arginine): 1, 1
- poly(ribitol phosphate) wall teichoic acid biosynthesis I (B. subtilis): 1, 1
- fructan biosynthesis: 1, 1
- glycerol degradation I: 1, 4
- citrate lyase activation: 1, 1
- Clavulanic acid biosynthesis: 1, 2
- Synthesis and degradation of ketone bodies: 1, 1
- Lipoic acid metabolism: 1, 1
- succinoglycan biosynthesis: 1, 1
- Selenocompound metabolism: 1, 1
- Flavone and flavonol biosynthesis: 1, 1
- Butanoate metabolism: 1, 2
- rubber biosynthesis: 1, 1
- Nitrogen metabolism: 1, 1
- sophoraflavanone G biosynthesis: 1, 1
- galactitol degradation: 1, 1
- glycerol degradation V: 1, 4
- heterolactic fermentation: 1, 2
- ATP biosynthesis: 1, 4
- Citrate cycle (TCA cycle): 1, 1
- Lipopolysaccharide biosynthesis: 1, 1
- superpathway of methylglyoxal degradation: 1, 2
- aerobic respiration I (cytochrome c): 1, 1
- dibenzothiophene desulfurization: 1, 1
- lactose degradation II: 1, 1
- Cyanoamino acid metabolism: 1, 1
- ophiobolin F biosynthesis: 1, 2
- Metabolism of xenobiotics by cytochrome P450: 1, 5
- L-methionine salvage from L-homocysteine: 1, 1
- L-lysine biosynthesis V: 1, 1
- Sesquiterpenoid and triterpenoid biosynthesis: 1, 1
- Styrene degradation: 1, 1
- C5-Branched dibasic acid metabolism: 1, 1
- sedoheptulose bisphosphate bypass: 1, 3
- pentose phosphate pathway (oxidative branch) I: 1, 2
- superpathway of pentose and pentitol degradation: 1, 1
- L-isoleucine degradation I: 1, 0
- L-leucine degradation I: 1, 0
- superpathway of ergosterol biosynthesis I: 1, 0
- enterobacterial common antigen biosynthesis: 1, 0

Biomass reaction GramPositiveBiomass auto biomass: 41.2914 ATP + 0.00793966 NAD + 0.00793966 NADP + 0.00793966 CoA + 0.00793966 FAD + 0.00793966 Pyridoxal phosphate + 0.00793966 S-Adenosyl-L-methionine + 0.261005 L-Glutamate + 0.00793966 Heme + 0.00793966 Mn2+ + 0.409331 Glycine + 0.00793966 Zn2+ + 0.267561 L-Alanine + 0.0424026 GTP + 0.323695 L-Lysine + 0.148326 L-Aspartate + 0.00793966 GSH + 0.00793966 Sulfate + 0.193398 L-Arginine + 0.0261242 CTP + 0.261005 L-Glutamine + 0.216753 L-Serine + 0.00793966 TPP + 0.00793966 Cu2+ + 0.113498 L-Methionine + 0.0282247 UTP + 0.00793966 Ca2+ + 0.0544956 L-Tryptophan + 0.176189 L-Phenylalanine + 41.257 H+ + 0.11104 L-Tyrosine + 0.056954 L-Cysteine + 0.00793966 Tetrahydrofolate + 0.00793966 Cl- + 0.34746 L-Leucine + 0.0151979 dATP + 0.00793966 Putrescine + 0.0819482 L-Histidine + 0.161028 L-Proline + 0.148326 L-Asparagine + 0.00793966 Co2+ + 0.307716 L-Valine + 0.186842 L-Threonine + 0.00793966 Calomide + 0.00793966 10-Formyltetrahydrofolate + 0.00793966 K+ + 0.00793966 Riboflavin + 0.0116773 dGTP + 0.00793966 Mg + 0.00793966 Spermidine + 0.270429 L-Isoleucine + 0.00793966 5-Methyltetrahydrofolate + 0.0116773 dCTP + 0.0151979 TTP + 0.00793966 Siroheme + 0.00180606 Bactoprenyl diphosphate + 0.00793966 Fe2+ + 0.00793966 fe3 + 0.00180606 tcam + 0.00793966 ACP + 0.00793966 2-Demethylmenaquinone 8 + 0.00793966 Menaquinone 8 + 0.00858713 phosphatidylethanolamine dioctadecanoyl + 0.00858713 Phosphatidylglycerol dioctadecanoyl + 0.00793966 Ubiquinone-8 + 0.00180606 Peptidoglycan polymer (n subunits) + 0.00180606 glycerol teichoic acid (n=45), linked, unsubstituted + 0.00180606 glycerol teichoic acid (n=45), linked, D-ala substituted + 0.00180606 glycerol teichoic acid (n=45), linked, glucose substituted + 0.00858713 Diisoheptadecanoylphosphatidylethanolamine + 0.00858713 Dianteisoheptadecanoylphosphatidylethanolamine + 0.00858713 Diisoheptadecanoylphosphatidylglycerol + 0.00858713 Dianteisoheptadecanoylphosphatidylglycerol + 0.00180606 Stearoyllipoteichoic acid (n=24), linked, unsubstituted + 0.00180606 Isoheptadecanoyllipoteichoic acid (n=24), linked, unsubstituted + 0.00180606 Anteisoheptadecanoyllipoteichoic acid (n=24), linked, unsubstituted + 0.00180606 Stearoyllipoteichoic acid (n=24), linked, glucose substituted + 0.00180606 Isoheptadecanoyllipoteichoic acid (n=24), linked, glucose substituted + 0.00180606 Anteisoheptadecanoyllipoteichoic acid (n=24), linked, glucose substituted + 0.00180606 Stearoyllipoteichoic acid (n=24), linked, N-acetyl-D-glucosamine + 0.00180606 Isoheptadecanoyllipoteichoic acid (n=24), linked, N-acetyl-D-glucosamine + 0.00180606 Anteisoheptadecanoyllipoteichoic acid (n=24), linked, N-acetyl-D-glucosamine + 0.00180606 Stearoyllipoteichoic acid (n=24), linked, D-alanine substituted + 0.00180606 Isoheptadecanoyllipoteichoic acid (n=24), linked, D-alanine substituted + 0.00180606 Anteisoheptadecanoyllipoteichoic acid (n=24), linked, D-alanine substituted + 0.00858713 Stearoylcardiolipin (B. subtilis) + 0.00858713 Isoheptadecanoylcardiolipin (B. subtilis) + 0.00858713 Anteisoheptadecanoylcardiolipin (B. subtilis) + Protein biosynthesis + DNA replication + RNA transcription => 45.354 H2O + 41.257 ADP + 41.2491 Phosphate + 0.184897 PPi + 0.00793966 Dimethylbenzimidazole + 0.00793966 Cobinamide + Biomass + 0.00793966 apo-ACP + 0.00722423 Peptidoglycan polymer (n-1 subunits)